Reactions with no subsystem in Actinomyces graevenitzii (part 1 of 2)
Subsystem of 55565.0 (lanl/friendlyNets), a genome-scale metabolic model of Actinomyces graevenitzii. It holds 199 reactions and 152 genes.

1. FACOAL160(ISO) (rxn05250_c0), EC 6.2.1.3
   ATP + fa6 + CoA → AMP + fa6coa + PPi  (cytosol)
   Genes: UQF79067.1 or UQF80348.1

2. DNA replication (rxn13783_c0)
   → DNA replication  (cytosol)
   Genes: UQF79230.1 or UQF79884.1 or UQF80386.1 or (UQF79941.1 and UQF79705.1 and (UQF79201.1 or UQF79679.1) and UQF79040.1 and UQF79709.1 and UQF80504.1 and UQF79120.1 and UQF79710.1 and UQF79706.1 and UQF79943.1 and UQF79597.1)

3. biomass (bio1)
   0.00719528 Siroheme + 0.00719528 Calomide + 0.0251172 Phosphatidylglycerol dioctadecanoyl + 0.00309563 Stearoyllipoteichoic acid (n=24), linked, unsubstituted + 0.00719528 Sulfate + 0.00309563 Stearoyllipoteichoic acid (n=24), linked, glucose substituted + 0.0251172 phosphatidylethanolamine dioctadecanoyl + 0.0251172 Stearoylcardiolipin (B. subtilis) + 0.00309563 Stearoyllipoteichoic acid (n=24), linked, N-acetyl-D-glucosamine + 0.00309563 tcam + 0.00719528 Ca2+ + 0.00309563 Stearoyllipoteichoic acid (n=24), linked, D-alanine substituted + 0.00719528 Co2+ + 0.0116907 dGTP + 0.00719528 S-Adenosyl-L-methionine + 0.409331 Glycine + 0.176189 L-Phenylalanine + RNA transcription + Protein biosynthesis + 0.161028 L-Proline + 0.00719528 Mn2+ + 0.00719528 Tetrahydrofolate + 0.00719528 FAD + 0.0544956 L-Tryptophan + 0.0151845 TTP + 0.0424026 GTP + 0.00309563 glycerol teichoic acid (n=45), linked, unsubstituted + 0.11104 L-Tyrosine + 0.186842 L-Threonine + 0.267561 L-Alanine + 0.0261242 CTP + 0.261005 L-Glutamine + 41.2914 ATP + 0.00719528 NADP + 0.056954 L-Cysteine + 0.00719528 Fe2+ + 0.00719528 BIOT + 0.193398 L-Arginine + 0.00719528 Heme + 0.00719528 Putrescine + 0.34746 L-Leucine + 0.00719528 UDP-N-acetylglucosamine + 0.00719528 CoA + 0.00719528 ACP + 0.00719528 Spermidine + 0.148326 L-Aspartate + 0.00719528 TPP + 0.00309563 glycerol teichoic acid (n=45), linked, D-ala substituted + 0.00719528 Mg + 0.00309563 Bactoprenyl diphosphate + 0.00719528 NAD + DNA replication + 0.261005 L-Glutamate + 0.00309563 Peptidoglycan polymer (n subunits) + 0.0151845 dATP + 0.00719528 FMN + 0.00719528 K+ + 0.216753 L-Serine + 0.00719528 GSH + 0.00719528 Zn2+ + 0.00719528 Menaquinone 8 + 0.307716 L-Valine + 0.148326 L-Asparagine + 41.257 H+ + 0.0819482 L-Histidine + 0.113498 L-Methionine + 0.00719528 Cl- + 0.0116907 dCTP + 0.00719528 Riboflavin + 0.270429 L-Isoleucine + 0.0282247 UTP + 0.00719528 5-Methyltetrahydrofolate + 0.00719528 fe3 + 0.323695 L-Lysine + 0.00719528 10-Formyltetrahydrofolate + 0.00309563 glycerol teichoic acid (n=45), linked, glucose substituted + 0.00719528 Ubiquinone-8 + 0.00719528 Cu2+ + 0.00719528 Pyridoxal phosphate + 0.00719528 2-Demethylmenaquinone 8 → 0.00719528 Cobinamide + 0.00719528 Dimethylbenzimidazole + Biomass + 41.2498 Phosphate + 0.00719528 apo-ACP + 41.257 ADP + 0.0123825 Peptidoglycan polymer (n-1 subunits) + 45.354 H2O + 0.184897 PPi  (cytosol)

4. Teichoic acid (glucose substituted) export (rxn10195_c0), EC 3.6.3.40
   Prenol-45n teichoic acid-glucose substituted + Peptidoglycan polymer (n-1 subunits) ⇌ glycerol teichoic acid (n=45), linked, glucose substituted + H+ + Undecaprenylphosphate  (cytosol)
   Genes: UQF80184.1

5. Teichoic acid (unsubstituted) export (rxn10194_c0), EC 3.6.3.40
   Prenol-45n teichoic acid + Peptidoglycan polymer (n-1 subunits) ⇌ glycerol teichoic acid (n=45), linked, unsubstituted + H+ + Undecaprenylphosphate  (cytosol)
   Genes: UQF80184.1

6. Teichoic acid (D-alanine substituted) export (rxn10196_c0), EC 3.6.3.40
   Prenol-45n teichoic acid-alanine substituted + Peptidoglycan polymer (n-1 subunits) ⇌ glycerol teichoic acid (n=45), linked, D-ala substituted + H+ + Undecaprenylphosphate  (cytosol)
   Genes: UQF80184.1

7. Peptidoglycan subunit synthesis (rxn10199_c0)
   Undecaprenyl-diphospho-N-acetylmuramoyl--N-acetylglucosamine-L-ala-D-glu-meso-2-6-diaminopimeloyl-D-ala-D-ala + Peptidoglycan polymer (n-1 subunits) ⇌ Bactoprenyl diphosphate + Peptidoglycan polymer (n subunits)  (cytosol)
   Genes: UQF79681.1 or UQF79799.1

8. aminopeptidase (rxn12637_c0), EC 3.4.13.18
   H2O + gly-asp-L ⇌ Glycine + L-Aspartate  (cytosol)
   Genes: UQF78898.1 or UQF80323.1 or UQF78993.1 or UQF79438.1 or UQF78938.1

9. Gly-Phe aminopeptidase (rxn12846_c0), EC 3.4.11.2
   Gly-Phe + H2O ⇌ L-Phenylalanine + Glycine  (cytosol)
   Genes: UQF78898.1 or UQF80323.1 or UQF78993.1 or UQF79438.1 or UQF78938.1

10. aminopeptidase (rxn12641_c0), EC 3.4.13.18
   H2O + L-alanylglycine ⇌ L-Alanine + Glycine  (cytosol)
   Genes: UQF78898.1 or UQF80323.1 or UQF78993.1 or UQF79438.1 or UQF78938.1

11. Gly-Try aminopeptidase (rxn12847_c0), EC 3.4.11.2
   Gly-Tyr + H2O ⇌ Glycine + L-Tyrosine  (cytosol)
   Genes: UQF78898.1 or UQF80323.1 or UQF78993.1 or UQF79438.1 or UQF78938.1

12. aminopeptidase (rxn12646_c0), EC 3.4.13.18
   Gly-Gln + H2O ⇌ Glycine + L-Glutamine  (cytosol)
   Genes: UQF78898.1 or UQF80323.1 or UQF78993.1 or UQF79438.1 or UQF78938.1

13. Gly-Cys aminopeptidase (rxn12844_c0), EC 3.4.11.2
   Gly-Cys + H2O ⇌ Glycine + L-Cysteine  (cytosol)
   Genes: UQF78898.1 or UQF80323.1 or UQF78993.1 or UQF79438.1 or UQF78938.1

14. methionyl aminopeptidase (rxn12634_c0)
   gly-glu-L + H2O ⇌ L-Glutamate + Glycine  (cytosol)
   Genes: UQF78898.1 or UQF80323.1 or UQF78993.1 or UQF79438.1 or UQF78938.1

15. 10-Formyltetrahydrofolate:L-glutamate ligase (ADP-forming) (rxn01210_c0), EC 6.3.2.12, 6.3.2.17
   L-Glutamate + 10-Formyltetrahydrofolate + ATP → Phosphate + 10-Formyl-THF-L-glutamate + ADP + H+  (cytosol)
   Genes: UQF80350.1 and UQF80350.1

16. methionyl aminopeptidase (rxn12640_c0)
   H2O + ala-L-glu-L ⇌ L-Glutamate + L-Alanine  (cytosol)
   Genes: UQF78898.1 or UQF80323.1 or UQF78993.1 or UQF79438.1 or UQF78938.1

17. methionyl aminopeptidase (rxn12644_c0)
   H2O + ala-L-Thr-L ⇌ L-Threonine + L-Alanine  (cytosol)
   Genes: UQF78898.1 or UQF80323.1 or UQF78993.1 or UQF79438.1 or UQF78938.1

18. aminopeptidase (rxn12639_c0), EC 3.4.13.18
   Ala-Gln + H2O ⇌ L-Alanine + L-Glutamine  (cytosol)
   Genes: UQF78898.1 or UQF80323.1 or UQF78993.1 or UQF79438.1 or UQF78938.1

19. aminopeptidase (rxn12633_c0), EC 3.4.13.18
   H2O + ala-L-asp-L ⇌ L-Alanine + L-Aspartate  (cytosol)
   Genes: UQF78898.1 or UQF80323.1 or UQF78993.1 or UQF79438.1 or UQF78938.1

20. aminopeptidase (rxn12642_c0), EC 3.4.13.18
   Ala-His + H2O ⇌ L-Histidine + L-Alanine  (cytosol)
   Genes: UQF78898.1 or UQF80323.1 or UQF78993.1 or UQF79438.1 or UQF78938.1

21. methionyl aminopeptidase (rxn12636_c0)
   met-L-ala-L + H2O + H+ ⇌ L-Alanine + L-Methionine  (cytosol)
   Genes: UQF78898.1 or UQF80323.1 or UQF78993.1 or UQF79438.1 or UQF78938.1

22. aminopeptidase (rxn12635_c0), EC 3.4.13.18
   H2O + Gly-Met ⇌ Glycine + L-Methionine  (cytosol)
   Genes: UQF78898.1 or UQF80323.1 or UQF78993.1 or UQF79438.1 or UQF78938.1

23. Gly-Leu aminopeptidase (rxn12845_c0), EC 3.4.11.2
   Gly-Leu + H2O ⇌ Glycine + L-Leucine  (cytosol)
   Genes: UQF78898.1 or UQF80323.1 or UQF78993.1 or UQF79438.1 or UQF78938.1

24. methionyl aminopeptidase (rxn12645_c0)
   H2O + gly-asn-L ⇌ Glycine + L-Asparagine  (cytosol)
   Genes: UQF78898.1 or UQF80323.1 or UQF78993.1 or UQF79438.1 or UQF78938.1

25. O-Succinylbenzoyl-CoA 1,4-dihydroxy-2-naphthoate-lyase (rxn02898_c0), EC 4.1.3.36
   Succinylbenzoyl-CoA → CoA + 1-4-Dihydroxy-2-naphthoate  (cytosol)
   Genes: UQF80018.1

26. Lysophospholipase L1 (2-acylglycerophosphoethanolamine, n-C16:1) (periplasm) (rxn08807_c0), EC 3.1.1.5
   1-Acyl-sn-glycero-3-phosphoethanolamine hexadec-9-enoyl + H2O ⇌ Glycerophosphoethanolamine + hexadecenoate + H+  (cytosol)
   Genes: UQF79486.1 or UQF80136.1

27. Lysophospholipase L2 (2-acylglycerophosphoethanolamine, n-C12:0) (rxn08838_c0), EC 3.1.1.5
   2-Acyl-sn-glycero-3-phosphoethanolamine dodecanoyl + H2O ⇌ H+ + Glycerophosphoethanolamine + ddca  (cytosol)
   Genes: UQF79486.1 or UQF80136.1

28. Lysophospholipase L1 (2-acylglycerophosphoethanolamine, n-C18:1) (periplasm) (rxn08809_c0), EC 3.1.1.5
   L-2-Lysophosphatidylethanolamine + H2O ⇌ H+ + Glycerophosphoethanolamine + octadecenoate  (cytosol)
   Genes: UQF79486.1 or UQF80136.1

29. Lysophospholipase L2 (2-acylglycerophosphoethanolamine, n-C16:0) (rxn08841_c0), EC 3.1.1.5
   2-Acyl-sn-glycero-3-phosphoethanolamine (n-C16:0) + H2O ⇌ Palmitate + H+ + Glycerophosphoethanolamine  (cytosol)
   Genes: UQF79486.1 or UQF80136.1

30. Lysophospholipase L1 (2-acylglycerophosphotidate, n-C16:0) (periplasm) (rxn08799_c0), EC 3.1.1.5
   1-hexadecanoyl-sn-glycerol 3-phosphate + H2O ⇌ 2 H+ + Glycerol-3-phosphate + Palmitate  (cytosol)
   Genes: UQF79486.1 or UQF80136.1

31. isopentadecanoyl-CDPdiacylglycerol:sn-glycerol-3-phosphate 3-phosphatidyltransferase (rxn10262_c0), EC 2.7.8.5
   Glycerol-3-phosphate + CDP-1,2-diisopentadecanoylglycerol ⇌ Diisopentadecanoylphosphatidylglycerophosphate + CMP  (cytosol)
   Genes: UQF79020.1

32. Lysophospholipase L2 (2-acylglycerophosphotidate, n-C12:0) (rxn08817_c0), EC 3.1.1.5
   2-dodecanoyl-sn-glycerol 3-phosphate + H2O ⇌ ddca + 2 H+ + Glycerol-3-phosphate  (cytosol)
   Genes: UQF79486.1 or UQF80136.1

33. Lysophospholipase L1 (2-acylglycerophosphotidate, n-C12:0) (periplasm) (rxn08796_c0), EC 3.1.1.5
   1-dodecanoyl-sn-glycerol 3-phosphate + H2O ⇌ H+ + Glycerol-3-phosphate + ddca  (cytosol)
   Genes: UQF79486.1 or UQF80136.1

34. Lysophospholipase L2 (2-acylglycerophosphotidate, n-C18:1) (rxn08823_c0), EC 3.1.1.5
   2-octadec-11-enoyl-sn-glycerol 3-phosphate + H2O ⇌ octadecenoate + 2 H+ + Glycerol-3-phosphate  (cytosol)
   Genes: UQF79486.1 or UQF80136.1

35. Lysophospholipase L1 (2-acylglycerophosphotidate, n-C18:1) (periplasm) (rxn08802_c0), EC 3.1.1.5
   1-octadec-11-enoyl-sn-glycerol 3-phosphate + H2O ⇌ 2 H+ + Glycerol-3-phosphate + octadecenoate  (cytosol)
   Genes: UQF79486.1 or UQF80136.1

36. anteisopentadecanoyl-CDPdiacylglycerol:sn-glycerol-3-phosphate 3-phosphatidyltransferase (rxn10263_c0), EC 2.7.8.5
   CDP-1,2-dianteisopentadecanoylglycerol + Glycerol-3-phosphate ⇌ Dianteisopentadecanoylphosphatidylglycerophosphate + CMP  (cytosol)
   Genes: UQF79020.1

37. Phosphatidylglycerol synthase (n-C16:0) (rxn09111_c0), EC 2.7.8.5
   CDP-1,2-dihexadecanoylglycerol + Glycerol-3-phosphate ⇌ Phosphatidylglycerophosphate dihexadecanoyl + CMP  (cytosol)
   Genes: UQF79020.1

38. Phosphatidylglycerol synthase (n-C18:1) (rxn09114_c0), EC 2.7.8.5
   CDP-1,2-dioctadec-11-enoylglycerol + Glycerol-3-phosphate ⇌ Phosphatidylglycerophosphate dioctadec-11-enoyl + CMP  (cytosol)
   Genes: UQF79020.1

39. Lysophospholipase L2 (2-acylglycerophosphotidate, n-C18:0) (rxn08822_c0), EC 3.1.1.5
   2-octadecanoyl-sn-glycerol 3-phosphate + H2O ⇌ ocdca + 2 H+ + Glycerol-3-phosphate  (cytosol)
   Genes: UQF79486.1 or UQF80136.1

40. Lysophospholipase L1 (2-acylglycerophosphotidate, n-C18:0) (periplasm) (rxn08801_c0), EC 3.1.1.5
   1-octadecanoyl-sn-glycerol 3-phosphate + H2O ⇌ H+ + Glycerol-3-phosphate + ocdca  (cytosol)
   Genes: UQF79486.1 or UQF80136.1

41. isohexadecanoyl-CDPdiacylglycerol:sn-glycerol-3-phosphate 3-phosphatidyltransferase (rxn10264_c0), EC 2.7.8.5
   Glycerol-3-phosphate + CDP-1,2-diisohexadecanoylglycerol ⇌ Diisohexadecanoylphosphatidylglycerophosphate + CMP  (cytosol)
   Genes: UQF79020.1

42. Lysophospholipase L2 (2-acylglycerophosphotidate, n-C16:1) (rxn08821_c0), EC 3.1.1.5
   2-hexadec-9-enoyl-sn-glycerol 3-phosphate + H2O ⇌ 2 H+ + Glycerol-3-phosphate + hexadecenoate  (cytosol)
   Genes: UQF79486.1 or UQF80136.1

43. Phosphatidylglycerol synthase (n-C18:0) (rxn09113_c0), EC 2.7.8.5
   Glycerol-3-phosphate + CDP-1,2-dioctadecanoylglycerol ⇌ Phosphatidylglycerophosphate dioctadecanoyl + CMP  (cytosol)
   Genes: UQF79020.1

44. phosphatidylglycerol phosphate phosphatase (n-C18:0) (rxn09106_c0), EC 3.1.3.27
   H2O + Phosphatidylglycerophosphate dioctadecanoyl → Phosphate + H+ + Phosphatidylglycerol dioctadecanoyl  (cytosol)

45. stearoyl-cardiolipin synthase (rxn10336_c0)
   2 Phosphatidylglycerol dioctadecanoyl → Glycerol + Stearoylcardiolipin (B. subtilis)  (cytosol)

46. Lysophospholipase L2 (2-acylglycerophosphotidate, n-C16:0) (rxn08820_c0), EC 3.1.1.5
   2-hexadecanoyl-sn-glycerol 3-phosphate + H2O ⇌ 2 H+ + Glycerol-3-phosphate + Palmitate  (cytosol)
   Genes: UQF79486.1 or UQF80136.1

47. Phosphatidylglycerol synthase (n-C14:1) (rxn09110_c0), EC 2.7.8.5
   Glycerol-3-phosphate + CDP-1,2-ditetradec-7-enoylglycerol ⇌ Phosphatidylglycerophosphate ditetradec-7-enoyl + CMP  (cytosol)
   Genes: UQF79020.1

48. Lysophospholipase L2 (2-acylglycerophosphotidate, n-C14:0) (rxn08818_c0), EC 3.1.1.5
   2-tetradecanoyl-sn-glycerol 3-phosphate + H2O ⇌ 2 H+ + Glycerol-3-phosphate + Myristic acid  (cytosol)
   Genes: UQF79486.1 or UQF80136.1

49. anteisoheptadecanoyl-CDPdiacylglycerol:sn-glycerol-3-phosphate 3-phosphatidyltransferase (rxn10260_c0), EC 2.7.8.5
   Glycerol-3-phosphate + CDP-1,2-dianteisoheptadecanoylglycerol ⇌ Dianteisoheptadecanoylphosphatidylglycerophosphate + CMP  (cytosol)
   Genes: UQF79020.1

50. Phosphatidylglycerol synthase (n-C14:0) (rxn09109_c0), EC 2.7.8.5
   CDP-1,2-ditetradecanoylglycerol + Glycerol-3-phosphate ⇌ Phosphatidylglycerophosphate ditetradecanoyl + CMP  (cytosol)
   Genes: UQF79020.1

51. isoheptadecanoyl-CDPdiacylglycerol:sn-glycerol-3-phosphate 3-phosphatidyltransferase (rxn10259_c0), EC 2.7.8.5
   CDP-1,2-diisoheptadecanoylglycerol + Glycerol-3-phosphate ⇌ Diisoheptadecanoylphosphatidylglycerophosphate + CMP  (cytosol)
   Genes: UQF79020.1

52. Lysophospholipase L1 (2-acylglycerophosphotidate, n-C16:1) (periplasm) (rxn08800_c0), EC 3.1.1.5
   1-hexadec-9-enoyl-sn-glycerol 3-phosphate + H2O ⇌ 2 H+ + Glycerol-3-phosphate + hexadecenoate  (cytosol)
   Genes: UQF79486.1 or UQF80136.1

53. isotetradecanoyl-CDPdiacylglycerol:sn-glycerol-3-phosphate 3-phosphatidyltransferase (rxn10261_c0), EC 2.7.8.5
   Glycerol-3-phosphate + CDP-1,2-diisotetradecanoylglycerol ⇌ Diisotetradecanoylphosphatidylglycerophosphate + CMP  (cytosol)
   Genes: UQF79020.1

54. Lysophospholipase L1 (2-acylglycerophosphotidate, n-C14:0) (periplasm) (rxn08797_c0), EC 3.1.1.5
   H2O + 1-tetradecanoyl-sn-glycerol 3-phosphate ⇌ H+ + Glycerol-3-phosphate + Myristic acid  (cytosol)
   Genes: UQF79486.1 or UQF80136.1

55. Phosphatidylglycerol synthase (n-C12:0) (rxn09108_c0), EC 2.7.8.5
   Glycerol-3-phosphate + CDP-1,2-didodecanoylglycerol ⇌ Phosphatidylglycerophosphate didodecanoyl + CMP  (cytosol)
   Genes: UQF79020.1

56. Phosphatidylglycerol synthase (n-C16:1) (rxn09112_c0), EC 2.7.8.5
   Glycerol-3-phosphate + CDP-1,2-dihexadec-9-enoylglycerol ⇌ Phosphatidylglycerophosphate dihexadec-9-enoyl + CMP  (cytosol)
   Genes: UQF79020.1

57. Lysophospholipase L2 (2-acylglycerophosphoethanolamine, n-C14:0) (rxn08839_c0), EC 3.1.1.5
   2-Acyl-sn-glycero-3-phosphoethanolamine tetradecanoyl + H2O ⇌ Myristic acid + H+ + Glycerophosphoethanolamine  (cytosol)
   Genes: UQF79486.1 or UQF80136.1

58. Lysophospholipase L2 (2-acylglycerophosphoethanolamine, n-C18:1) (rxn08844_c0), EC 3.1.1.5
   2-Acyl-sn-glycero-3-phosphoethanolamine octadec-11-enoyl + H2O ⇌ H+ + Glycerophosphoethanolamine + octadecenoate  (cytosol)
   Genes: UQF79486.1 or UQF80136.1

59. Lysophospholipase L2 (2-acylglycerophosphoethanolamine, n-C18:0) (rxn08843_c0), EC 3.1.1.5
   2-Acyl-sn-glycero-3-phosphoethanolamine (n-C18:0) + H2O ⇌ H+ + Glycerophosphoethanolamine + ocdca  (cytosol)
   Genes: UQF79486.1 or UQF80136.1

60. Lysophospholipase L1 (2-acylglycerophosphoethanolamine, n-C14:0) (periplasm) (rxn08804_c0), EC 3.1.1.5
   1-Acyl-sn-glycero-3-phosphoethanolamine tetradecanoyl + H2O ⇌ H+ + Glycerophosphoethanolamine + Myristic acid  (cytosol)
   Genes: UQF79486.1 or UQF80136.1

61. Lysophospholipase L1 (2-acylglycerophosphoethanolamine, n-C12:0) (periplasm) (rxn08803_c0), EC 3.1.1.5
   1-Acyl-sn-glycero-3-phosphoethanolamine dodecanoyl + H2O ⇌ H+ + Glycerophosphoethanolamine + ddca  (cytosol)
   Genes: UQF79486.1 or UQF80136.1

62. Lysophospholipase L1 (2-acylglycerophosphoethanolamine, n-C16:0) (periplasm) (rxn08806_c0), EC 3.1.1.5
   1-Acyl-sn-glycero-3-phosphoethanolamine hexadecanoyl + H2O ⇌ H+ + Palmitate + Glycerophosphoethanolamine  (cytosol)
   Genes: UQF79486.1 or UQF80136.1

63. Lysophospholipase L1 (2-acylglycerophosphoglycerol, n-C16:0) (periplasm) (rxn08813_c0), EC 3.1.1.5
   1-Acyl-sn-glycero-3-phosphoglycerol hexadecanoyl + H2O ⇌ H+ + Palmitate + Glycerophosphoglycerol  (cytosol)
   Genes: UQF79486.1 or UQF80136.1

64. Lysophospholipase L2 (2-acylglycerophosphoglycerol, n-C16:0) (rxn08848_c0), EC 3.1.1.5
   H2O + 2-Acyl-sn-glycero-3-phosphoglycerol hexadecanoyl ⇌ H+ + Palmitate + Glycerophosphoglycerol  (cytosol)
   Genes: UQF79486.1 or UQF80136.1

65. Lysophospholipase L1 (2-acylglycerophosphoglycerol, n-C16:1) (periplasm) (rxn08814_c0), EC 3.1.1.5
   1-Acyl-sn-glycero-3-phosphoglycerol hexadec-9-enoyl + H2O ⇌ Glycerophosphoglycerol + H+ + hexadecenoate  (cytosol)
   Genes: UQF79486.1 or UQF80136.1

66. Lysophospholipase L2 (2-acylglycerophosphoglycerol, n-C12:0) (rxn08845_c0), EC 3.1.1.5
   2-Acyl-sn-glycero-3-phosphoglycerol dodecanoyl + H2O ⇌ H+ + ddca + Glycerophosphoglycerol  (cytosol)
   Genes: UQF79486.1 or UQF80136.1

67. Lysophospholipase L1 (2-acylglycerophosphoglycerol, n-C12:0) (periplasm) (rxn08810_c0), EC 3.1.1.5
   1-Acyl-sn-glycero-3-phosphoglycerol dodecanoyl + H2O ⇌ H+ + ddca + Glycerophosphoglycerol  (cytosol)
   Genes: UQF79486.1 or UQF80136.1

68. Lysophospholipase L1 (2-acylglycerophosphoglycerol, n-C18:0) (periplasm) (rxn08815_c0), EC 3.1.1.5
   1-Acyl-sn-glycero-3-phosphoglycerol octadecanoyl + H2O ⇌ H+ + ocdca + Glycerophosphoglycerol  (cytosol)
   Genes: UQF79486.1 or UQF80136.1

69. Lysophospholipase L2 (2-acylglycerophosphoglycerol, n-C18:0) (rxn08850_c0), EC 3.1.1.5
   2-Acyl-sn-glycero-3-phosphoglycerol octadecanoyl + H2O ⇌ H+ + ocdca + Glycerophosphoglycerol  (cytosol)
   Genes: UQF79486.1 or UQF80136.1

70. Lysophospholipase L1 (2-acylglycerophosphoglycerol, n-C14:1) (periplasm) (rxn08812_c0), EC 3.1.1.5
   1-Acyl-sn-glycero-3-phosphoglycerol tetradec-7-enoyl + H2O ⇌ H+ + Glycerophosphoglycerol + tetradecenoate  (cytosol)
   Genes: UQF79486.1 or UQF80136.1

71. Lysophospholipase L2 (2-acylglycerophosphoglycerol, n-C14:0) (rxn08846_c0), EC 3.1.1.5
   2-Acyl-sn-glycero-3-phosphoglycerol tetradecanoyl + H2O ⇌ H+ + Glycerophosphoglycerol + Myristic acid  (cytosol)
   Genes: UQF79486.1 or UQF80136.1

72. Lysophospholipase L2 (2-acylglycerophosphoglycerol, n-C18:1) (rxn08851_c0), EC 3.1.1.5
   2-Acyl-sn-glycero-3-phosphoglycerol octadec-11-enoyl + H2O ⇌ H+ + Glycerophosphoglycerol + octadecenoate  (cytosol)
   Genes: UQF79486.1 or UQF80136.1

73. Lysophospholipase L1 (2-acylglycerophosphoglycerol, n-C14:0) (periplasm) (rxn08811_c0), EC 3.1.1.5
   1-Acyl-sn-glycero-3-phosphoglycerol tetradecanoyl + H2O ⇌ H+ + Glycerophosphoglycerol + Myristic acid  (cytosol)
   Genes: UQF79486.1 or UQF80136.1

74. Lysophospholipase L1 (2-acylglycerophosphoglycerol, n-C18:1) (periplasm) (rxn08816_c0), EC 3.1.1.5
   1-Acyl-sn-glycero-3-phosphoglycerol octadec-11-enoyl + H2O ⇌ H+ + Glycerophosphoglycerol + octadecenoate  (cytosol)
   Genes: UQF79486.1 or UQF80136.1

75. Lysophospholipase L2 (2-acylglycerophosphoglycerol, n-C16:1) (rxn08849_c0), EC 3.1.1.5
   2-Acyl-sn-glycero-3-phosphoglycerol hexadec-9-enoyl + H2O ⇌ H+ + Glycerophosphoglycerol + hexadecenoate  (cytosol)
   Genes: UQF79486.1 or UQF80136.1

76. fatty-acid--CoA ligase (hexadecenoate), peroxisomal (rxn09450_c0)
   ATP + CoA + hexadecenoate → Hexadecenoyl-CoA + PPi + AMP  (cytosol)
   Genes: UQF79067.1 or UQF80348.1

77. Lysophospholipase L2 (2-acylglycerophosphoethanolamine, n-C16:1) (rxn08842_c0), EC 3.1.1.5
   2-Acyl-sn-glycero-3-phosphoethanolamine hexadec-9-enoyl + H2O ⇌ H+ + Glycerophosphoethanolamine + hexadecenoate  (cytosol)
   Genes: UQF79486.1 or UQF80136.1

78. Lysophospholipase L1 (2-acylglycerophosphoethanolamine, n-C14:1) (periplasm) (rxn08805_c0), EC 3.1.1.5
   1-Acyl-sn-glycero-3-phosphoethanolamine tetradec-7-enoyl + H2O ⇌ H+ + Glycerophosphoethanolamine + tetradecenoate  (cytosol)
   Genes: UQF79486.1 or UQF80136.1

79. fatty-acid--CoA ligase (octadecenoate) (rxn09448_c0)
   ATP + CoA + octadecenoate → Octadecenoyl-CoA + PPi + AMP  (cytosol)
   Genes: UQF79067.1 or UQF80348.1

80. 1-tetradecanoyl-sn-glycerol 3-phosphate O-acyltransferase (n-C14:0) (rxn08084_c0), EC 2.3.1.51
   Myristoyl-ACP + 1-tetradecanoyl-sn-glycerol 3-phosphate + H+ → ACP + 1,2-ditetradecanoyl-sn-glycerol 3-phosphate  (cytosol)
   Genes: UQF80387.1 or UQF79000.1

81. CDP-diacylglycerol synthetase (n-C14:0) (rxn08307_c0), EC 2.7.7.41
   CTP + 1,2-ditetradecanoyl-sn-glycerol 3-phosphate → PPi + H+ + CDP-1,2-ditetradecanoylglycerol  (cytosol)
   Genes: UQF79090.1

82. isohexadecanoyl-phosphatidate cytidylyltransferase (rxn10225_c0), EC 2.7.7.41
   1,2-diisohexadecanoyl-sn-glycerol 3-phosphate + CTP → CDP-1,2-diisohexadecanoylglycerol + PPi + H+  (cytosol)
   Genes: UQF79090.1

83. Lactose galactohydrolase (rxn00816_c0), EC 3.2.1.108, 3.2.1.23
   LACT + H2O ⇌ D-Glucose + Galactose  (cytosol)
   Genes: UQF79651.1

84. Amylomaltase (maltohexaose) (rxn08129_c0), EC 2.4.1.25
   Maltose + Maltohexaose ⇌ Maltoheptaose + D-Glucose  (cytosol)
   Genes: UQF80317.1

85. Methyltransferase (rxn11944_c0), EC 2.1.1.-
   S-Adenosyl-L-methionine + Tetrahydropteroyltri-L-glutamate → S-Adenosyl-homocysteine + 5-Methyltetrahydropteroyltri-L-glutamate + H+  (cytosol)
   Genes: UQF79971.1

86. CDP-diacylglycerol synthetase (n-C14:1) (rxn08308_c0), EC 2.7.7.41
   1,2-ditetradec-7-enoyl-sn-glycerol 3-phosphate + CTP → CDP-1,2-ditetradec-7-enoylglycerol + PPi + H+  (cytosol)
   Genes: UQF79090.1

87. NADH dehydrogenase (menaquinone-8 & 0 protons) (rxn08971_c0), EC 1.6.5.3
   Menaquinone 8 + NADH + H+ → Menaquinol 8 + NAD  (cytosol)
   Genes: UQF80401.1

88. dihydroorotic acid (menaquinone-8) (rxn08336_c0), EC 1.3.3.1
   S-Dihydroorotate + Menaquinone 8 → Orotate + Menaquinol 8  (cytosol)
   Genes: UQF79235.1

89. 13-methyl-3-oxo-tetra-decanoyl-ACP:NADP+ oxidoreductase (rxn05401_c0), EC 1.1.1.0
   13-methyl-3-oxo-tetra-decanoyl-ACP + NADPH + H+ ⇌ 13-methyl-3-hydroxy-tetra-decanoyl-ACP + NADP  (cytosol)
   Genes: UQF80368.1

90. 8-methyl-3-oxo-nonanoyl-ACP:NADP+ oxidoreductase (rxn05418_c0), EC 1.1.1.0
   8-methyl-3-oxo-nonanoyl-ACP + NADPH + H+ ⇌ 8-methyl-3-hydroxy-nonanoyl-ACP + NADP  (cytosol)
   Genes: UQF80368.1

91. NAD kinase (dTTP) (rxn10060_c0), EC 2.7.1.23
   TTP + NAD → dTDP + NADP + H+  (cytosol)
   Genes: UQF79255.1